# Biosynthesis of cofactors - Staphylococcus schweitzeri
KEGG pathway ssh01240
Organism: Staphylococcus schweitzeri (Prokaryotes > Bacteria > Bacilli > Staphylococcus)
The steps and any description are KEGG's general ones. This genome's genes are matched to them by orthology.
Class: Pathway map

Riboflavin biosynthesis, plants and bacteria, GTP => riboflavin/FMN/FAD (module M00125, complete in this genome):
1. GTP => 2,5-Diamino-6-(5-phospho-D-ribosylamino)pyrimidin-4(3H)-one. GTP + 4 H2O <=> Formate + 2,5-Diamino-6-(5-phospho-D-ribosylamino)pyrimidin-4(3H)-one + 2 Orthophosphate (R00425, EC 3.5.4.25). Catalysed by 3,4-dihydroxy 2-butanone 4-phosphate synthase / GTP cyclohydrolase II: ribBA (NCTC13712_01759).
2. 2,5-Diamino-6-(5-phospho-D-ribosylamino)pyrimidin-4(3H)-one => 5-Amino-6-(5'-phosphoribosylamino)uracil. 2,5-Diamino-6-(5-phospho-D-ribosylamino)pyrimidin-4(3H)-one + H2O <=> 5-Amino-6-(5'-phosphoribosylamino)uracil + Ammonia (R03459, EC 3.5.4.26). Catalysed by diaminohydroxyphosphoribosylaminopyrimidine deaminase / 5-amino-6-(5-phosphoribosylamino)uracil reductase: ribD (NCTC13712_01761).
3. 5-Amino-6-(5'-phosphoribosylamino)uracil => 5-Amino-6-(5'-phospho-D-ribitylamino)uracil. 5-Amino-6-(5'-phospho-D-ribitylamino)uracil + NADP+ <=> 5-Amino-6-(5'-phosphoribosylamino)uracil + NADPH + H+ (R03458, EC 1.1.1.193). Catalysed by diaminohydroxyphosphoribosylaminopyrimidine deaminase / 5-amino-6-(5-phosphoribosylamino)uracil reductase: ribD.
4. 5-Amino-6-(5'-phospho-D-ribitylamino)uracil => 5-Amino-6-(1-D-ribitylamino)uracil. 5-Amino-6-(5'-phospho-D-ribitylamino)uracil + H2O <=> 5-Amino-6-(1-D-ribitylamino)uracil + Orthophosphate (R07280, EC 3.1.3.104). Catalysed by 5-amino-6-(5-phospho-D-ribitylamino)uracil phosphatase: yidA_1 (NCTC13712_00916).
5. New starting compound: D-Ribulose 5-phosphate => L-3,4-Dihydroxybutan-2-one 4-phosphate. D-Ribulose 5-phosphate <=> L-3,4-Dihydroxybutan-2-one 4-phosphate + Formate (R07281, EC 4.1.99.12). Catalysed by 3,4-dihydroxy 2-butanone 4-phosphate synthase / GTP cyclohydrolase II: ribBA.
6. 5-Amino-6-(1-D-ribitylamino)uracil + L-3,4-Dihydroxybutan-2-one 4-phosphate => 6,7-Dimethyl-8-(D-ribityl)lumazine. 5-Amino-6-(1-D-ribitylamino)uracil + L-3,4-Dihydroxybutan-2-one 4-phosphate <=> 6,7-Dimethyl-8-(D-ribityl)lumazine + 2 H2O + Orthophosphate (R04457, EC 2.5.1.78). Catalysed by 6,7-dimethyl-8-ribityllumazine synthase: ribH (NCTC13712_01758).
7. 6,7-Dimethyl-8-(D-ribityl)lumazine => Riboflavin. 2 6,7-Dimethyl-8-(D-ribityl)lumazine <=> Riboflavin + 5-Amino-6-(1-D-ribitylamino)uracil (R00066, EC 2.5.1.9). Catalysed by riboflavin synthase: ribE (NCTC13712_01760).
8. Riboflavin => FMN. ATP + Riboflavin <=> ADP + FMN (R00549, EC 2.7.1.26). Catalysed by riboflavin kinase / FMN adenylyltransferase: ribF (NCTC13712_01217).
9. FMN => FAD. ATP + FMN <=> Diphosphate + FAD (R00161, EC 2.7.7.2). Catalysed by riboflavin kinase / FMN adenylyltransferase: ribF.

Menaquinone biosynthesis, chorismate (+ polyprenyl-PP) => menaquinol (module M00116, complete in this genome):
1. Chorismate <=> Isochorismate (R01717, EC 5.4.4.2). Catalysed by menaquinone-specific isochorismate synthase: entC (NCTC13712_00988).
2. Isochorismate => 2-Succinyl-5-enolpyruvyl-6-hydroxy-3-cyclohexene-1-carboxylate. Isochorismate + 2-Oxoglutarate <=> 2-Succinyl-5-enolpyruvyl-6-hydroxy-3-cyclohexene-1-carboxylate + CO2 (R08165, EC 2.2.1.9). Catalysed by 2-succinyl-5-enolpyruvyl-6-hydroxy-3-cyclohexene-1-carboxylate synthase: menD (NCTC13712_00989).
3. 2-Succinyl-5-enolpyruvyl-6-hydroxy-3-cyclohexene-1-carboxylate => (1R,6R)-6-Hydroxy-2-succinylcyclohexa-2,4-diene-1-carboxylate. 2-Succinyl-5-enolpyruvyl-6-hydroxy-3-cyclohexene-1-carboxylate <=> (1R,6R)-6-Hydroxy-2-succinylcyclohexa-2,4-diene-1-carboxylate + Pyruvate (R08166, EC 4.2.99.20). Catalysed by 2-succinyl-6-hydroxy-2,4-cyclohexadiene-1-carboxylate synthase: menH (NCTC13712_00990).
4. (1R,6R)-6-Hydroxy-2-succinylcyclohexa-2,4-diene-1-carboxylate => 2-Succinylbenzoate. 2-Succinylbenzoate + H2O <=> (1R,6R)-6-Hydroxy-2-succinylcyclohexa-2,4-diene-1-carboxylate (R04031, EC 4.2.1.113). Catalysed by o-succinylbenzoate synthase: menC (NCTC13712_01785).
5. 2-Succinylbenzoate => 2-Succinylbenzoyl-CoA. ATP + 2-Succinylbenzoate + CoA <=> AMP + Diphosphate + 2-Succinylbenzoyl-CoA (R04030, EC 6.2.1.26). Catalysed by o-succinylbenzoate---CoA ligase: menE_2 (NCTC13712_01786).
6. 2-Succinylbenzoyl-CoA => 1,4-Dihydroxy-2-naphthoyl-CoA. 2-Succinylbenzoyl-CoA <=> 1,4-Dihydroxy-2-naphthoyl-CoA + H2O (R07263, EC 4.1.3.36). Catalysed by naphthoate synthase: menB (NCTC13712_00991).
7. 1,4-Dihydroxy-2-naphthoyl-CoA => 1,4-Dihydroxy-2-naphthoate. 1,4-Dihydroxy-2-naphthoyl-CoA + H2O <=> 1,4-Dihydroxy-2-naphthoate + CoA (R07262, EC 3.1.2.28). Catalysed by 1,4-dihydroxy-2-naphthoyl-CoA hydrolase: ydiI (NCTC13712_00889).
8. 1,4-Dihydroxy-2-naphthoate + all-trans-Polyprenyl diphosphate => Demethylmenaquinol. all-trans-Polyprenyl diphosphate + 1,4-Dihydroxy-2-naphthoate <=> Demethylmenaquinol + Diphosphate + CO2 (R10757, EC 2.5.1.74). Catalysed by 1,4-dihydroxy-2-naphthoate polyprenyltransferase: menA (NCTC13712_00987).
9. Demethylmenaquinol => Menaquinol. Demethylmenaquinol + S-Adenosyl-L-methionine <=> Menaquinol + S-Adenosyl-L-homocysteine (R09736, EC 2.1.1.163). Catalysed by demethylmenaquinone methyltransferase / 2-methoxy-6-polyprenyl-1,4-benzoquinol methylase: ubiE_2 (NCTC13712_01461).

Heme biosynthesis, bacteria, glutamyl-tRNA => coproporphyrin III => heme (module M00926, complete in this genome):
1. L-Glutamyl-tRNA(Glu) => (S)-4-Amino-5-oxopentanoate. L-Glutamyl-tRNA(Glu) + NADPH + H+ <=> (S)-4-Amino-5-oxopentanoate + tRNA(Glu) + NADP+ (R04109, EC 1.2.1.70). Catalysed by glutamyl-tRNA reductase: hemA (NCTC13712_01661).
2. (S)-4-Amino-5-oxopentanoate => 5-Aminolevulinate. 5-Aminolevulinate <=> (S)-4-Amino-5-oxopentanoate (R02272, EC 5.4.3.8). Catalysed by glutamate-1-semialdehyde 2,1-aminomutase: hemL1 (NCTC13712_01656), hemL2 (NCTC13712_01883).
3. 5-Aminolevulinate => Porphobilinogen. 2 5-Aminolevulinate <=> Porphobilinogen + 2 H2O (R00036, EC 4.2.1.24). Catalysed by porphobilinogen synthase: hemB (NCTC13712_01657).
4. Porphobilinogen => Hydroxymethylbilane. 4 Porphobilinogen + H2O <=> Hydroxymethylbilane + 4 Ammonia (R00084, EC 2.5.1.61). Catalysed by hydroxymethylbilane synthase: hemC (NCTC13712_01659).
5. Hydroxymethylbilane => Uroporphyrinogen III. Hydroxymethylbilane <=> Uroporphyrinogen III + H2O (R03165, EC 4.2.1.75). Catalysed by uroporphyrinogen-III synthase: NCTC13712_01658.
6. Uroporphyrinogen III => Coproporphyrinogen III. Uroporphyrinogen III <=> Coproporphyrinogen III + 4 CO2 (R03197, EC 4.1.1.37). Catalysed by uroporphyrinogen decarboxylase: hemE (NCTC13712_01823).
7. Coproporphyrinogen III => Coproporphyrin III. Coproporphyrinogen III + 3 Oxygen <=> Coproporphyrin III + 3 Hydrogen peroxide (R04178, EC 1.3.3.15). Catalysed by protoporphyrinogen/coproporphyrinogen III oxidase: hemY (NCTC13712_01821).
8. Coproporphyrin III => Fe-coproporphyrin III. Fe-coproporphyrin III + 2 H+ <=> Coproporphyrin III + Fe2+ (R11329, EC 4.99.1.9). Catalysed by protoporphyrin/coproporphyrin ferrochelatase: hemH (NCTC13712_01822).
9. Fe-coproporphyrin III => Heme. Fe-coproporphyrin III + 2 Hydrogen peroxide <=> Heme + 2 CO2 + 4 H2O (R11522, EC 1.3.98.5). Catalysed by hydrogen peroxide-dependent heme synthase: NCTC13712_00539.

Tetrahydrofolate biosynthesis, GTP => THF (module M00126, complete in this genome):
1. GTP => Formamidopyrimidine nucleoside triphosphate. GTP + H2O <=> Formamidopyrimidine nucleoside triphosphate (R00428, EC 3.5.4.16). Catalysed by GTP cyclohydrolase IB: folE2 (NCTC13712_00518).
2. Formamidopyrimidine nucleoside triphosphate => 2,5-Diaminopyrimidine nucleoside triphosphate. Formamidopyrimidine nucleoside triphosphate + H2O <=> 2,5-Diaminopyrimidine nucleoside triphosphate + Formate (R05046, EC 3.5.4.16). Catalysed by GTP cyclohydrolase IB: folE2.
3. 2,5-Diaminopyrimidine nucleoside triphosphate <=> 2,5-Diamino-6-(5'-triphosphoryl-3',4'-trihydroxy-2'-oxopentyl)-amino-4-oxopyrimidine (R05048, EC 3.5.4.16). Catalysed by GTP cyclohydrolase IB: folE2.
4. 2,5-Diamino-6-(5'-triphosphoryl-3',4'-trihydroxy-2'-oxopentyl)-amino-4-oxopyrimidine => 7,8-Dihydroneopterin 3'-triphosphate. 7,8-Dihydroneopterin 3'-triphosphate + H2O <=> 2,5-Diamino-6-(5'-triphosphoryl-3',4'-trihydroxy-2'-oxopentyl)-amino-4-oxopyrimidine (R04639, EC 3.5.4.16). Catalysed by GTP cyclohydrolase IB: folE2.
5. 7,8-Dihydroneopterin 3'-triphosphate => Dihydroneopterin phosphate. Reaction R04638. No gene is listed for this step.
6. Dihydroneopterin phosphate => 7,8-Dihydroneopterin. Reaction R04621. No gene is listed for this step.
- Alternative to steps 5-6: 7,8-Dihydroneopterin 3'-triphosphate => 7,8-Dihydroneopterin. 7,8-Dihydroneopterin 3'-triphosphate + 3 H2O <=> 7,8-Dihydroneopterin + 3 Orthophosphate (R04620, EC 3.1.3.1). Catalysed by alkaline phosphatase: phoB (NCTC13712_02581).
7. 7,8-Dihydroneopterin => 6-(Hydroxymethyl)-7,8-dihydropterin. 7,8-Dihydroneopterin <=> Glycolaldehyde + 6-(Hydroxymethyl)-7,8-dihydropterin (R03504, EC 4.1.2.25). Catalysed by 7,8-dihydroneopterin aldolase/epimerase/oxygenase: folB (NCTC13712_00447).
8. 6-(Hydroxymethyl)-7,8-dihydropterin => 6-Hydroxymethyl-7,8-dihydropterin diphosphate. ATP + 6-(Hydroxymethyl)-7,8-dihydropterin <=> AMP + 6-Hydroxymethyl-7,8-dihydropterin diphosphate (R03503, EC 2.7.6.3). Catalysed by 2-amino-4-hydroxy-6-hydroxymethyldihydropteridine diphosphokinase: folK (NCTC13712_00448).
9. From the product of step 7: 6-(Hydroxymethyl)-7,8-dihydropterin => Dihydropteroate. 6-(Hydroxymethyl)-7,8-dihydropterin + 4-Aminobenzoate <=> Dihydropteroate + H2O (R03066, EC 2.5.1.15). Catalysed by dihydropteroate synthase: folP (NCTC13712_00446).
10. From the product of step 8: 6-Hydroxymethyl-7,8-dihydropterin diphosphate => Dihydropteroate. 6-Hydroxymethyl-7,8-dihydropterin diphosphate + 4-Aminobenzoate <=> Diphosphate + Dihydropteroate (R03067, EC 2.5.1.15). Catalysed by dihydropteroate synthase: folP.
11. Dihydropteroate => Dihydrofolate. ATP + Dihydropteroate + L-Glutamate <=> ADP + Orthophosphate + Dihydrofolate (R02237, EC 6.3.2.12, 6.3.2.17). Catalysed by dihydrofolate synthase / folylpolyglutamate synthase: fgs (NCTC13712_01651).
12. Dihydrofolate <=> Tetrahydrofolate. Tetrahydrofolate + NAD+ <=> Dihydrofolate + NADH + H+ (R00936, EC 1.5.1.3). Catalysed by dihydrofolate reductase: folA (NCTC13712_01418). Alternatively: Tetrahydrofolate + NADP+ <=> Dihydrofolate + NADPH + H+ (R00939, EC 1.5.1.3). Catalysed by dihydrofolate reductase: folA.

Pyrimidine ribonucleotide biosynthesis, UMP => UDP/UTP,CDP/CTP (module M00052, complete in this genome):
1. UMP <=> UDP. ATP + UMP <=> ADP + UDP (R00158, EC 2.7.4.22). Catalysed by uridylate kinase: pyrH (NCTC13712_01203).
2. UDP <=> UTP. ATP + UDP <=> ADP + UTP (R00156, EC 2.7.4.6). Catalysed by nucleoside-diphosphate kinase: ndk (NCTC13712_01459).
3. UTP => CTP. ATP + UTP + Ammonia <=> ADP + Orthophosphate + CTP (R00571, EC 6.3.4.2). Catalysed by CTP synthase: pyrG (NCTC13712_02068). Alternatively: ATP + UTP + L-Glutamine + H2O <=> ADP + Orthophosphate + CTP + L-Glutamate (R00573, EC 6.3.4.2). Catalysed by CTP synthase: pyrG.
4. CTP <=> CDP. ATP + CDP <=> ADP + CTP (R00570, EC 2.7.4.6). Catalysed by nucleoside-diphosphate kinase: ndk.

Pantothenate biosynthesis, valine/L-aspartate => pantothenate (module M00119, complete in this genome):
1. L-Valine <=> 3-Methyl-2-oxobutanoic acid. L-Valine + 2-Oxoglutarate <=> 3-Methyl-2-oxobutanoic acid + L-Glutamate (R01214, EC 2.6.1.42). Catalysed by branched-chain amino acid aminotransferase: ilvE (NCTC13712_00507).
2. 3-Methyl-2-oxobutanoic acid => 2-Dehydropantoate. 5,10-Methylenetetrahydrofolate + 3-Methyl-2-oxobutanoic acid + H2O <=> Tetrahydrofolate + 2-Dehydropantoate (R01226, EC 2.1.2.11). Catalysed by 3-methyl-2-oxobutanoate hydroxymethyltransferase: panB (NCTC13712_02552).
3. 2-Dehydropantoate => (R)-Pantoate. (R)-Pantoate + NADP+ <=> 2-Dehydropantoate + NADPH + H+ (R02472, EC 1.1.1.169). Catalysed by 2-dehydropantoate 2-reductase: panE_1 (NCTC13712_02397), panE_2 (NCTC13712_02553).
4. New starting compound: L-Aspartate => beta-Alanine. L-Aspartate <=> beta-Alanine + CO2 (R00489, EC 4.1.1.11). Catalysed by aspartate 1-decarboxylase: panD (NCTC13712_02550).
5. (R)-Pantoate + beta-Alanine => Pantothenate. ATP + (R)-Pantoate + beta-Alanine <=> AMP + Diphosphate + Pantothenate (R02473, EC 6.3.2.1). Catalysed by pantoate--beta-alanine ligase: panC (NCTC13712_02551).

Coenzyme A biosynthesis, pantothenate => CoA (module M00120, complete in this genome):
1. Pantothenate => D-4'-Phosphopantothenate. ATP + Pantothenate <=> ADP + D-4'-Phosphopantothenate (R03018, EC 2.7.1.33). Catalysed by type II pantothenate kinase: coaW (NCTC13712_02071).
2. D-4'-Phosphopantothenate => (R)-4'-Phosphopantothenoyl-L-cysteine. CTP + D-4'-Phosphopantothenate + L-Cysteine <=> CMP + Diphosphate + (R)-4'-Phosphopantothenoyl-L-cysteine (R04231, EC 6.3.2.5). Catalysed by phosphopantothenoylcysteine decarboxylase / phosphopantothenate---cysteine ligase: coaBC (NCTC13712_01156).
3. (R)-4'-Phosphopantothenoyl-L-cysteine => Pantetheine 4'-phosphate. (R)-4'-Phosphopantothenoyl-L-cysteine <=> Pantetheine 4'-phosphate + CO2 (R03269, EC 4.1.1.36). Catalysed by phosphopantothenoylcysteine decarboxylase / phosphopantothenate---cysteine ligase: coaBC.
4. Pantetheine 4'-phosphate => Dephospho-CoA. ATP + Pantetheine 4'-phosphate <=> Diphosphate + Dephospho-CoA (R03035, EC 2.7.7.3). Catalysed by pantetheine-phosphate adenylyltransferase: coaD (NCTC13712_01069).
5. Dephospho-CoA => CoA. ATP + Dephospho-CoA <=> ADP + CoA (R00130, EC 2.7.1.24). Catalysed by dephospho-CoA kinase: coaE (NCTC13712_01678).

Biotin biosynthesis, pimeloyl-ACP/CoA => biotin (module M00123, complete in this genome):
1. Pimeloyl-[acyl-carrier protein] => 8-Amino-7-oxononanoate. Pimeloyl-[acyl-carrier protein] + L-Alanine <=> 8-Amino-7-oxononanoate + Acyl-carrier protein + CO2 (R10124, EC 2.3.1.47). Catalysed by 8-amino-7-oxononanoate synthase: bioF (NCTC13712_02375).
2. New starting compound: Pimeloyl-CoA => 8-Amino-7-oxononanoate. Pimeloyl-CoA + L-Alanine <=> 8-Amino-7-oxononanoate + CoA + CO2 (R03210, EC 2.3.1.47). Catalysed by 8-amino-7-oxononanoate synthase: bioF.
3. 8-Amino-7-oxononanoate => 7,8-Diaminononanoate. S-Adenosyl-L-methionine + 8-Amino-7-oxononanoate <=> S-Adenosyl-4-methylthio-2-oxobutanoate + 7,8-Diaminononanoate (R03231, EC 2.6.1.62). Catalysed by adenosylmethionine---8-amino-7-oxononanoate aminotransferase: bioK (NCTC13712_02377).
4. 7,8-Diaminononanoate => Dethiobiotin. ATP + 7,8-Diaminononanoate + CO2 <=> ADP + Orthophosphate + Dethiobiotin (R03182, EC 6.3.3.3). Catalysed by dethiobiotin synthetase: bioD1 (NCTC13712_02378).
5. Dethiobiotin => Biotin. Dethiobiotin + Sulfur donor + 2 S-Adenosyl-L-methionine + 2 e- + 2 H+ <=> Biotin + 2 L-Methionine + 2 5'-Deoxyadenosine (R01078, EC 2.8.1.6). Catalysed by biotin synthase: bioB (NCTC13712_02376).

Molybdenum cofactor biosynthesis, GTP => molybdenum cofactor (module M00880, complete in this genome):
1. GTP => (8S)-3',8-Cyclo-7,8-dihydroguanosine 5'-triphosphate. GTP + S-Adenosyl-L-methionine + Reduced acceptor <=> (8S)-3',8-Cyclo-7,8-dihydroguanosine 5'-triphosphate + 5'-Deoxyadenosine + L-Methionine + Acceptor (R09394, EC 4.1.99.22). Catalysed by GTP 3',8-cyclase: moaA (NCTC13712_02215).
2. (8S)-3',8-Cyclo-7,8-dihydroguanosine 5'-triphosphate => Precursor Z. (8S)-3',8-Cyclo-7,8-dihydroguanosine 5'-triphosphate + H2O <=> Precursor Z + Diphosphate (R11372, EC 4.6.1.17). Catalysed by cyclic pyranopterin monophosphate synthase: moaC (NCTC13712_02221).
3. Precursor Z => Molybdopterin. Precursor Z + 2 Thiocarboxy-[sulfur-carrier protein] <=> Molybdopterin + 2 Sulfur-carrier protein (R09395, EC 2.8.1.12). Catalysed by molybdopterin synthase catalytic subunit: moaE (NCTC13712_02218).
4. Molybdopterin => Adenylated molybdopterin. ATP + Molybdopterin <=> Diphosphate + Adenylated molybdopterin (R09726, EC 2.7.7.75). Catalysed by molybdopterin adenylyltransferase: moaB (NCTC13712_02222).
5. Adenylated molybdopterin => Molybdoenzyme molybdenum cofactor. Adenylated molybdopterin + Molybdate <=> Molybdoenzyme molybdenum cofactor + AMP + H2O (R09735, EC 2.10.1.1). Catalysed by molybdopterin molybdotransferase: moeA (NCTC13712_02220).

Adenine ribonucleotide biosynthesis, IMP => ADP,ATP (module M00049, complete in this genome):
1. IMP => N6-(1,2-Dicarboxyethyl)-AMP. GTP + IMP + L-Aspartate <=> GDP + Orthophosphate + N6-(1,2-Dicarboxyethyl)-AMP (R01135, EC 6.3.4.4). Catalysed by adenylosuccinate synthase: purA (NCTC13712_00019).
2. N6-(1,2-Dicarboxyethyl)-AMP => AMP. N6-(1,2-Dicarboxyethyl)-AMP <=> Fumarate + AMP (R01083, EC 4.3.2.2). Catalysed by adenylosuccinate lyase: purB (NCTC13712_01928).
3. AMP => ADP. ATP + AMP <=> 2 ADP (R00127, EC 2.7.4.3). Catalysed by adenylate kinase: adk (NCTC13712_02177).
4. ADP => ATP. ATP + NDP <=> ADP + Nucleoside triphosphate (R00331, EC 2.7.4.6). Catalysed by nucleoside-diphosphate kinase: ndk.

C1-unit interconversion, prokaryotes (module M00140, complete in this genome):
1. Tetrahydrofolate => 5,10-Methylenetetrahydrofolate. 5,10-Methylenetetrahydrofolate + Glycine + H2O <=> Tetrahydrofolate + L-Serine (R00945, EC 2.1.2.1). Catalysed by glycine hydroxymethyltransferase: glyA (NCTC13712_02054).
2. 5,10-Methylenetetrahydrofolate <=> 5,10-Methenyltetrahydrofolate. 5,10-Methylenetetrahydrofolate + NADP+ <=> 5,10-Methenyltetrahydrofolate + NADPH (R01220, EC 1.5.1.5). Catalysed by methylenetetrahydrofolate dehydrogenase (NADP+) / methenyltetrahydrofolate cyclohydrolase: folD (NCTC13712_01009).
3. 5,10-Methenyltetrahydrofolate <=> 10-Formyltetrahydrofolate. 5,10-Methenyltetrahydrofolate + H2O <=> 10-Formyltetrahydrofolate + H+ (R01655, EC 3.5.4.9). Catalysed by methylenetetrahydrofolate dehydrogenase (NADP+) / methenyltetrahydrofolate cyclohydrolase: folD.
4. 10-Formyltetrahydrofolate => Tetrahydrofolate. Tetrahydrofolate + Formate + ATP <=> ADP + Orthophosphate + 10-Formyltetrahydrofolate (R00943, EC 6.3.4.3). Catalysed by formate--tetrahydrofolate ligase: fhs (NCTC13712_01724).

Lipoic acid biosynthesis, animals and bacteria, octanoyl-ACP => dihydrolipoyl-H => dihydrolipoyl-E2 (module M00883, complete in this genome):
1. Octanoyl-[acp] => [Glycine cleavage system H]-N6-octanoyl-L-lysine. Octanoyl-[acp] + Glycine cleavage system H <=> [Glycine cleavage system H]-N6-octanoyl-L-lysine + Acyl-carrier protein (R12428, EC 2.3.1.181). Catalysed by lipoyl(octanoyl) transferase: lipM (NCTC13712_01531).
2. [Glycine cleavage system H]-N6-octanoyl-L-lysine => Dihydrolipoylprotein. [Glycine cleavage system H]-N6-octanoyl-L-lysine + [Fe-S] cluster scaffold protein carrying a [4Fe-4S]2+ cluster + 2 S-Adenosyl-L-methionine + 2 Reduced [2Fe-2S] ferredoxin + 8 H+ <=> Dihydrolipoylprotein + [Fe-S] cluster scaffold protein + 2 Hydrogen sulfide + 4 Fe2+ + 2 L-Methionine + 2 5'-Deoxyadenosine + 2 Oxidized [2Fe-2S] ferredoxin (R12424, EC 2.8.1.8). Catalysed by lipoyl synthase: lipA_1 (NCTC13712_00868).
3. Dihydrolipoylprotein => Enzyme N6-(dihydrolipoyl)lysine. Dihydrolipoylprotein + Lipoyl-carrier protein E2 <=> Glycine cleavage system H + Enzyme N6-(dihydrolipoyl)lysine (R12432, EC 2.3.1.204). Catalysed by lipoyl-[GcvH]:protein N-lipoyltransferase: lipL (NCTC13712_00541).

Heme biosynthesis, plants and bacteria, glutamate => heme (module M00121, partly present):
1. L-Glutamate => L-Glutamyl-tRNA(Glu). tRNA(Glu) + L-Glutamate + ATP <=> L-Glutamyl-tRNA(Glu) + Diphosphate + AMP (R05578, EC 6.1.1.24). Catalysed by nondiscriminating glutamyl-tRNA synthetase: gltX (NCTC13712_00478).
2. L-Glutamyl-tRNA(Glu) => (S)-4-Amino-5-oxopentanoate. Reaction R04109 (hemA), as in step 1 of module M00926.
3. (S)-4-Amino-5-oxopentanoate => 5-Aminolevulinate. Reaction R02272 (hemL1, hemL2), as in step 2 of module M00926.
4. 5-Aminolevulinate => Porphobilinogen. Reaction R00036 (hemB), as in step 3 of module M00926.
5. Porphobilinogen => Hydroxymethylbilane. Reaction R00084 (hemC), as in step 4 of module M00926.
6. Hydroxymethylbilane => Uroporphyrinogen III. Reaction R03165 (NCTC13712_01658), as in step 5 of module M00926.
7. Uroporphyrinogen III => Coproporphyrinogen III. Reaction R03197 (hemE), as in step 6 of module M00926.
8. Coproporphyrinogen III => Protoporphyrinogen IX. Reaction R03220 or R06895. No gene is listed for this step.
9. Protoporphyrinogen IX => Protoporphyrin. Protoporphyrinogen IX + 3 Oxygen <=> Protoporphyrin + 3 Hydrogen peroxide (R03222, EC 1.3.3.4). Catalysed by protoporphyrinogen/coproporphyrinogen III oxidase: hemY.
10. Protoporphyrin => Heme. Protoporphyrin + Fe2+ <=> Heme + 2 H+ (R00310, EC 4.98.1.1). Catalysed by protoporphyrin/coproporphyrin ferrochelatase: hemH.

Pimeloyl-ACP biosynthesis, BioC-BioH pathway, malonyl-ACP => pimeloyl-ACP (module M00572, partly present):
1. Malonyl-[acyl-carrier protein] => Malonyl-[acp] methyl ester. Reaction R09543. No gene is listed for this step.
2. Malonyl-[acp] methyl ester => 3-Ketoglutaryl-[acp] methyl ester. Malonyl-[acp] methyl ester + Malonyl-[acyl-carrier protein] <=> 3-Ketoglutaryl-[acp] methyl ester + CO2 + Acyl-carrier protein (R10115, EC 2.3.1.179). Catalysed by 3-oxoacyl-[acyl-carrier-protein] synthase II: fabF (NCTC13712_00925).
3. 3-Ketoglutaryl-[acp] methyl ester => 3-Hydroxyglutaryl-[acp] methyl ester. 3-Ketoglutaryl-[acp] methyl ester + NADPH + H+ <=> 3-Hydroxyglutaryl-[acp] methyl ester + NADP+ (R10116, EC 1.1.1.100). Catalysed by 3-oxoacyl-[acyl-carrier protein] reductase: fabG_1 (NCTC13712_01176), fabG_2 (NCTC13712_01225).
4. 3-Hydroxyglutaryl-[acp] methyl ester => Enoylglutaryl-[acp] methyl ester. 3-Hydroxyglutaryl-[acp] methyl ester <=> Enoylglutaryl-[acp] methyl ester + H2O (R10117, EC 4.2.1.59). Catalysed by 3-hydroxyacyl-[acyl-carrier-protein] dehydratase: fabZ (NCTC13712_02040).
5. Enoylglutaryl-[acp] methyl ester => Glutaryl-[acp] methyl ester. Enoylglutaryl-[acp] methyl ester + NADPH + H+ <=> Glutaryl-[acp] methyl ester + NADP+ (R10118, EC 1.3.1.10). Catalysed by enoyl-[acyl-carrier protein] reductase I: fabI (NCTC13712_00953).
6. Glutaryl-[acp] methyl ester => 3-Ketopimeloyl-[acp] methyl ester. Glutaryl-[acp] methyl ester + Malonyl-[acyl-carrier protein] <=> 3-Ketopimeloyl-[acp] methyl ester + CO2 + Acyl-carrier protein (R10119, EC 2.3.1.179). Catalysed by 3-oxoacyl-[acyl-carrier-protein] synthase II: fabF.
7. 3-Ketopimeloyl-[acp] methyl ester => 3-Hydroxypimeloyl-[acp] methyl ester. 3-Ketopimeloyl-[acp] methyl ester + NADPH + H+ <=> 3-Hydroxypimeloyl-[acp] methyl ester + NADP+ (R10120, EC 1.1.1.100). Catalysed by 3-oxoacyl-[acyl-carrier protein] reductase: fabG_1, fabG_2.
8. 3-Hydroxypimeloyl-[acp] methyl ester => Enoylpimeloyl-[acp] methyl ester. 3-Hydroxypimeloyl-[acp] methyl ester <=> Enoylpimeloyl-[acp] methyl ester + H2O (R10121, EC 4.2.1.59). Catalysed by 3-hydroxyacyl-[acyl-carrier-protein] dehydratase: fabZ.
9. Enoylpimeloyl-[acp] methyl ester => Pimeloyl-[acyl-carrier protein] methyl ester. Enoylpimeloyl-[acp] methyl ester + NADPH + H+ <=> Pimeloyl-[acyl-carrier protein] methyl ester + NADP+ (R10122, EC 1.3.1.10). Catalysed by enoyl-[acyl-carrier protein] reductase I: fabI.
10. Pimeloyl-[acyl-carrier protein] methyl ester => Pimeloyl-[acyl-carrier protein]. Reaction R09725. No gene is listed for this step.

Siroheme biosynthesis, glutamyl-tRNA => siroheme (module M00846, partly present):
1. L-Glutamyl-tRNA(Glu) => (S)-4-Amino-5-oxopentanoate. Reaction R04109 (hemA), as in step 1 of module M00926.
2. (S)-4-Amino-5-oxopentanoate => 5-Aminolevulinate. Reaction R02272 (hemL1, hemL2), as in step 2 of module M00926.
3. 5-Aminolevulinate => Porphobilinogen. Reaction R00036 (hemB), as in step 3 of module M00926.
4. Porphobilinogen => Hydroxymethylbilane. Reaction R00084 (hemC), as in step 4 of module M00926.
5. Hydroxymethylbilane => Uroporphyrinogen III. Reaction R03165 (NCTC13712_01658), as in step 5 of module M00926.
6. Uroporphyrinogen III => Precorrin 2. 2 S-Adenosyl-L-methionine + Uroporphyrinogen III <=> 2 S-Adenosyl-L-homocysteine + Precorrin 2 (R03194, EC 2.1.1.107). Catalysed by uroporphyrin-III C-methyltransferase: cysG (NCTC13712_02348).
7. Precorrin 2 => Sirohydrochlorin. Precorrin 2 + NAD+ <=> Sirohydrochlorin + NADH + H+ (R03947, EC 1.3.1.76). Catalysed by precorrin-2 dehydrogenase: sirC (NCTC13712_02573).
8. Sirohydrochlorin => Siroheme. Reaction R02864. No gene is listed for this step.

De novo pyrimidine biosynthesis, glutamine (+ PRPP) => UMP (module M00051, partly present):
1. L-Glutamine => Carbamoyl phosphate. 2 ATP + L-Glutamine + HCO3- + H2O <=> 2 ADP + Orthophosphate + L-Glutamate + Carbamoyl phosphate (R00575, EC 6.3.5.5). Catalysed by carbamoyl-phosphate synthase large subunit: carB (NCTC13712_01148); carbamoyl-phosphate synthase small subunit: carA (NCTC13712_01147).
2. Carbamoyl phosphate => N-Carbamoyl-L-aspartate. Carbamoyl phosphate + L-Aspartate <=> Orthophosphate + N-Carbamoyl-L-aspartate (R01397, EC 2.1.3.2). Catalysed by aspartate carbamoyltransferase catalytic subunit: pyrB (NCTC13712_01145).
3. N-Carbamoyl-L-aspartate => (S)-Dihydroorotate. (S)-Dihydroorotate + H2O <=> N-Carbamoyl-L-aspartate (R01993, EC 3.5.2.3). Catalysed by dihydroorotase: pyrC (NCTC13712_01146).
4. (S)-Dihydroorotate => Orotate. (S)-Dihydroorotate + Fumarate <=> Orotate + Succinate (R01867, EC 1.3.98.1). Catalysed by dihydroorotate dehydrogenase (fumarate): pyrD (NCTC13712_02544).
5. Orotate + 5-Phospho-alpha-D-ribose 1-diphosphate => Orotidine 5'-phosphate. Orotidine 5'-phosphate + Diphosphate <=> Orotate + 5-Phospho-alpha-D-ribose 1-diphosphate (R01870, EC 2.4.2.10). Catalysed by orotate phosphoribosyltransferase: pyrE (NCTC13712_01150).
6. Orotidine 5'-phosphate => UMP. Orotidine 5'-phosphate <=> UMP + CO2 (R00965, EC 4.1.1.23). Catalysed by orotidine-5'-phosphate decarboxylase: pyrF (NCTC13712_01149).

Further reactions:
- Adenylyl-[sulfur-carrier protein] => Thiocarboxy-[sulfur-carrier protein]. [Enzyme]-S-sulfanylcysteine + Adenylyl-[sulfur-carrier protein] + Reduced acceptor <=> AMP + Thiocarboxy-[sulfur-carrier protein] + [Enzyme]-cysteine + Acceptor (R07461, EC 2.8.1.4). Catalysed by tRNA uracil 4-sulfurtransferase: thiI (NCTC13712_01705).
- 4-Amino-2-methyl-5-(phosphooxymethyl)pyrimidine => 4-Amino-5-hydroxymethyl-2-methylpyrimidine diphosphate. ATP + 4-Amino-2-methyl-5-(phosphooxymethyl)pyrimidine <=> ADP + 4-Amino-5-hydroxymethyl-2-methylpyrimidine diphosphate (R04509, EC 2.7.4.7). Catalysed by hydroxymethylpyrimidine/phosphomethylpyrimidine kinase: thiD (NCTC13712_02034).
- 4-Amino-5-hydroxymethyl-2-methylpyrimidine diphosphate + 2-(2-Carboxy-4-methylthiazol-5-yl)ethyl phosphate => Thiamin monophosphate. 4-Amino-5-hydroxymethyl-2-methylpyrimidine diphosphate + 2-(2-Carboxy-4-methylthiazol-5-yl)ethyl phosphate <=> Thiamin monophosphate + Diphosphate + CO2 (R10712, EC 2.5.1.3). Catalysed by thiamine-phosphate pyrophosphorylase: thiE (NCTC13712_02032).
- 2-Methoxy-6-all-trans-polyprenyl-1,4-benzoquinol => 5-Methoxy-2-methyl-3-(all-trans-polyprenyl)benzene-1,4-diol. S-Adenosyl-L-methionine + 2-Methoxy-6-all-trans-polyprenyl-1,4-benzoquinol <=> S-Adenosyl-L-homocysteine + 5-Methoxy-2-methyl-3-(all-trans-polyprenyl)benzene-1,4-diol (R09737, EC 2.1.1.201). Catalysed by demethylmenaquinone methyltransferase / 2-methoxy-6-polyprenyl-1,4-benzoquinol methylase: ubiE_2.
- Nicotinate D-ribonucleotide => Deamino-NAD+. ATP + Nicotinate D-ribonucleotide <=> Diphosphate + Deamino-NAD+ (R03005, EC 2.7.7.18). Catalysed by nicotinate-nucleotide adenylyltransferase: nadD (NCTC13712_01590).
- Deamino-NAD+ => NAD+. ATP + Deamino-NAD+ + Ammonia <=> AMP + Diphosphate + NAD+ (R00189, EC 6.3.1.5). Catalysed by NAD+ synthase: nadE (NCTC13712_01933).
- D-Fructose 6-phosphate => D-Mannose 6-phosphate. D-Mannose 6-phosphate <=> D-Fructose 6-phosphate (R00772, EC 5.3.1.8). Catalysed by mannose-6-phosphate isomerase: gmuF (NCTC13712_02084), yvyI (NCTC13712_02597).
- D-Glucose 1-phosphate => UDP-glucose. UTP + D-Glucose 1-phosphate <=> Diphosphate + UDP-glucose (R00289, EC 2.7.7.9). Catalysed by UTP--glucose-1-phosphate uridylyltransferase: gtaB (NCTC13712_02448).
- Thiamin monophosphate => Thiamine. Thiamin monophosphate + H2O <=> Thiamine + Orthophosphate (R02135, EC 3.1.3.1). Catalysed by alkaline phosphatase: phoB.
- Thiamine => Thiamin diphosphate. ATP + Thiamine <=> AMP + Thiamin diphosphate (R00619, EC 2.7.6.2). Catalysed by thiamine pyrophosphokinase: thiN (NCTC13712_01168).
- Pimelate => Pimeloyl-CoA. ATP + Pimelate + CoA <=> AMP + Diphosphate + Pimeloyl-CoA (R03209, EC 6.2.1.14). Catalysed by 6-carboxyhexanoate--CoA ligase: bioW (NCTC13712_02374).
- 3-Aminopropanal => beta-Alanine. 3-Aminopropanal + NAD+ + H2O <=> beta-Alanine + NADH + H+ (R00904, EC 1.2.1.3). Catalysed by aldehyde dehydrogenase (NAD+): aldA (NCTC13712_00122), NCTC13712_02063.
- 8-Amino-7-(carboxyamino)nonanoate => Dethiobiotin. 8-Amino-7-(carboxyamino)nonanoate + ATP <=> Dethiobiotin + ADP + Orthophosphate (R12934, EC 6.3.3.3). Catalysed by dethiobiotin synthetase: bioD1.
- [Lipoyl-carrier protein E2]-N6-octanoyl-L-lysine => Enzyme N6-(dihydrolipoyl)lysine. [Lipoyl-carrier protein E2]-N6-octanoyl-L-lysine + [Fe-S] cluster scaffold protein carrying a [4Fe-4S]2+ cluster + 2 S-Adenosyl-L-methionine + 2 Reduced [2Fe-2S] ferredoxin + 8 H+ <=> Enzyme N6-(dihydrolipoyl)lysine + [Fe-S] cluster scaffold protein + 2 Hydrogen sulfide + 4 Fe2+ + 2 L-Methionine + 2 5'-Deoxyadenosine + 2 Oxidized [2Fe-2S] ferredoxin (R12423, EC 2.8.1.8). Catalysed by lipoyl synthase: lipA_1.
- D-Ribose 5-phosphate + D-Glyceraldehyde 3-phosphate + L-Glutamine => Pyridoxal phosphate. D-Ribose 5-phosphate + D-Glyceraldehyde 3-phosphate + L-Glutamine <=> Pyridoxal phosphate + L-Glutamate + 3 H2O + Orthophosphate (R10089, EC 4.3.3.6). Catalysed by pyridoxal 5'-phosphate synthase pdxS subunit: pdxS (NCTC13712_00469); pyridoxal 5'-phosphate synthase pdxT subunit: pdxT (NCTC13712_00470).
- Chorismate => 4-Amino-4-deoxychorismate. Chorismate + L-Glutamine <=> 4-Amino-4-deoxychorismate + L-Glutamate (R01716, EC 2.6.1.85). Catalysed by para-aminobenzoate synthetase component II: pabA_1 (NCTC13712_00678); para-aminobenzoate synthetase component I: pabB (NCTC13712_00679).
- 4-Amino-4-deoxychorismate => 4-Aminobenzoate. 4-Amino-4-deoxychorismate <=> 4-Aminobenzoate + Pyruvate (R05553, EC 4.1.3.38). Catalysed by 4-amino-4-deoxychorismate lyase: NCTC13712_00680.
- Heme => Heme O. Heme + H2O + trans,trans-Farnesyl diphosphate <=> Heme O + Diphosphate (R07411, EC 2.5.1.141). Catalysed by heme o synthase: ctaB2 (NCTC13712_01061).
- Heme O => Heme A. Heme O + H2O + 2 Acceptor <=> Heme A + 2 Reduced acceptor (R07412, EC 1.17.99.9). Catalysed by heme a synthase: ctaA (NCTC13712_01060).
- GTP => 7,8-Dihydroneopterin 3'-triphosphate. GTP + H2O <=> 7,8-Dihydroneopterin 3'-triphosphate + Formate (R00424, EC 3.5.4.16). Catalysed by GTP cyclohydrolase IB: folE2.
- 7,8-Dihydroneopterin 3'-triphosphate => 6-Pyruvoyltetrahydropterin. 7,8-Dihydroneopterin 3'-triphosphate <=> 6-Pyruvoyltetrahydropterin + Triphosphate (R04286, EC 4.2.3.12). Catalysed by 6-pyruvoyltetrahydropterin/6-carboxytetrahydropterin synthase: queD (NCTC13712_00676).
- 4-Methyl-5-(2-phosphooxyethyl)thiazole + 4-Amino-5-hydroxymethyl-2-methylpyrimidine diphosphate => Thiamin monophosphate. 4-Amino-5-hydroxymethyl-2-methylpyrimidine diphosphate + 4-Methyl-5-(2-phosphooxyethyl)thiazole <=> Diphosphate + Thiamin monophosphate (R03223, EC 2.5.1.3). Catalysed by thiamine-phosphate pyrophosphorylase: thiE.
- NAD+ => NADP+. ATP + NAD+ <=> ADP + NADP+ (R00104, EC 2.7.1.23). Catalysed by NAD+ kinase: ppnK (NCTC13712_00949).
- Dihydrofolate <=> Folate. Dihydrofolate + NAD+ <=> Folate + NADH + H+ (R02235, EC 1.5.1.3). Catalysed by dihydrofolate reductase: folA.
- Folate => Tetrahydrofolate. Tetrahydrofolate + 2 NAD+ <=> Folate + 2 NADH + 2 H+ (R00937, EC 1.5.1.3). Catalysed by dihydrofolate reductase: folA.
- Tetrahydrofolate <=> THF-L-glutamate. ATP + Tetrahydrofolate + L-Glutamate <=> ADP + Orthophosphate + THF-L-glutamate (R00942, EC 6.3.2.17). Catalysed by dihydrofolate synthase / folylpolyglutamate synthase: fgs.
- Folate => Tetrahydrofolate. Tetrahydrofolate + 2 NADP+ <=> Folate + 2 NADPH + 2 H+ (R00940, EC 1.5.1.3). Catalysed by dihydrofolate reductase: folA.
- Dihydrofolate <=> Folate. Dihydrofolate + NADP+ <=> Folate + NADPH + H+ (R02236, EC 1.5.1.3). Catalysed by dihydrofolate reductase: folA.
- Thiamine => 5-(2-Hydroxyethyl)-4-methylthiazole + 4-Amino-5-hydroxymethyl-2-methylpyrimidine. Thiamine + H2O <=> 4-Amino-5-hydroxymethyl-2-methylpyrimidine + 5-(2-Hydroxyethyl)-4-methylthiazole + H+ (R02133, EC 3.5.99.2). Catalysed by thiaminase (transcriptional activator TenA): tenA (NCTC13712_02035).
- 4-Amino-5-hydroxymethyl-2-methylpyrimidine => 4-Amino-2-methyl-5-(phosphooxymethyl)pyrimidine. ATP + 4-Amino-5-hydroxymethyl-2-methylpyrimidine <=> ADP + 4-Amino-2-methyl-5-(phosphooxymethyl)pyrimidine (R03471, EC 2.7.1.49). Catalysed by hydroxymethylpyrimidine/phosphomethylpyrimidine kinase: thiD.
- 5-(2-Hydroxyethyl)-4-methylthiazole => 4-Methyl-5-(2-phosphooxyethyl)thiazole. ATP + 5-(2-Hydroxyethyl)-4-methylthiazole <=> ADP + 4-Methyl-5-(2-phosphooxyethyl)thiazole (R04448, EC 2.7.1.50). Catalysed by hydroxyethylthiazole kinase: thiM (NCTC13712_02033).
- Enzyme N6-(dihydrolipoyl)lysine <=> Enzyme N6-(lipoyl)lysine. Enzyme N6-(dihydrolipoyl)lysine + NAD+ <=> Enzyme N6-(lipoyl)lysine + NADH + H+ (R07618, EC 1.8.1.4). Catalysed by dihydrolipoyl dehydrogenase: pdhD (NCTC13712_01042), NCTC13712_01517.
- Pyridoxal <=> Pyridoxal phosphate. ATP + Pyridoxal <=> ADP + Pyridoxal phosphate (R00174, EC 2.7.1.35). Catalysed by pyridoxine kinase: pdxK (NCTC13712_00531).
- L-Methionine => S-Adenosyl-L-methionine. Orthophosphate + Diphosphate + S-Adenosyl-L-methionine <=> ATP + L-Methionine + H2O (R00177, EC 2.5.1.6). Catalysed by S-adenosylmethionine synthetase: metK (NCTC13712_01779).
- Nicotinate => Nicotinate D-ribonucleotide. Nicotinate D-ribonucleotide + Diphosphate + ADP + Orthophosphate <=> Nicotinate + 5-Phospho-alpha-D-ribose 1-diphosphate + ATP + H2O + H+ (R01724, EC 6.3.4.21). Catalysed by nicotinate phosphoribosyltransferase: NCTC13712_01934.
- Pyridoxine <=> Pyridoxine phosphate. ATP + Pyridoxine <=> ADP + Pyridoxine phosphate (R01909, EC 2.7.1.35). Catalysed by pyridoxine kinase: pdxK.
- L-Cysteine => [Enzyme]-S-sulfanylcysteine. [Enzyme]-cysteine + L-Cysteine <=> [Enzyme]-S-sulfanylcysteine + L-Alanine (R07460, EC 2.8.1.7). Catalysed by cysteine desulfurase: iscS_1 (NCTC13712_01617), iscS_2 (NCTC13712_01706).
- Octanoic acid => [Lipoyl-carrier protein E2]-N6-octanoyl-L-lysine. ATP + Octanoic acid + Lipoyl-carrier protein E2 <=> [Lipoyl-carrier protein E2]-N6-octanoyl-L-lysine + AMP + Diphosphate (R12429, EC 6.3.1.20). Catalysed by lipoate---protein ligase: lplJ_1 (NCTC13712_00275), lplJ_2 (NCTC13712_00973).
- 7,8-Dihydrobiopterin => Tetrahydrobiopterin. Tetrahydrobiopterin + NADP+ <=> 7,8-Dihydrobiopterin + NADPH + H+ (R11765, EC 1.5.1.3). Catalysed by dihydrofolate reductase: folA.
- THF-polyglutamate <=> THF-polyglutamate. ATP + THF-polyglutamate(n) + L-Glutamate <=> ADP + Orthophosphate + THF-polyglutamate(n+1) (R04241, EC 6.3.2.17). Catalysed by dihydrofolate synthase / folylpolyglutamate synthase: fgs.

Modules complete in this genome:
- Riboflavin biosynthesis, plants and bacteria, GTP => riboflavin/FMN/FAD (M00125)
- Tetrahydrofolate biosynthesis, GTP => THF (M00126)
- Adenine ribonucleotide biosynthesis, IMP => ADP,ATP (M00049)
- Pyrimidine ribonucleotide biosynthesis, UMP => UDP/UTP,CDP/CTP (M00052)
- C1-unit interconversion, prokaryotes (M00140)
- Menaquinone biosynthesis, chorismate (+ polyprenyl-PP) => menaquinol (M00116)
- Pantothenate biosynthesis, valine/L-aspartate => pantothenate (M00119)
- Coenzyme A biosynthesis, pantothenate => CoA (M00120)
- Biotin biosynthesis, pimeloyl-ACP/CoA => biotin (M00123)
- Biotin biosynthesis, BioW pathway, pimelate => pimeloyl-CoA => biotin (M00577)
- Lipoic acid biosynthesis, animals and bacteria, octanoyl-ACP => dihydrolipoyl-H => dihydrolipoyl-E2 (M00883)
- Molybdenum cofactor biosynthesis, GTP => molybdenum cofactor (M00880)
- Heme biosynthesis, bacteria, glutamyl-tRNA => coproporphyrin III => heme (M00926)
- Pyridoxal phosphate biosynthesis, R5P + glyceraldehyde-3P + glutamine => pyridoxal-P (M00916)
